Ubiquinone and other terpenoid-quinone biosynthesis in Bacteroides cellulosilyticus CL02T12C19
Subsystem of AGORA2 Bacteroides cellulosilyticus CL02T12C19, a genome-scale metabolic model of Bacteroides cellulosilyticus CL02T12C19, version 2.01. It holds 18 reactions and 9 genes.

1. Chorismate pyruvate lyase, EC 4.1.3.40
   chorismate => 4-hydroxybenzoate + Pyruvate  (cytosol)
   MetaNetX MNXR1161

2. Hydroxybenzoate octaprenyltransferase, EC 2.5.1.39
   4-hydroxybenzoate + all-trans-Octaprenyl diphosphate => 3-Octaprenyl-4-hydroxybenzoate + Diphosphate  (cytosol)
   MetaNetX MNXR55621

3. Octaprenyl-hydroxybenzoate decarboxylase, EC 4.1.1.-
   3-Octaprenyl-4-hydroxybenzoate + H+ => 2-Octaprenylphenol + CO2  (cytosol)
   Genes: aspD
   MetaNetX MNXR3978

4. 2-Octaprenylphenol hydroxylase (anaerobic)
   2-Octaprenylphenol + 2 ATP + 3 H2O + NAD+ => 2-Octaprenyl-6-hydroxyphenol + 2 ADP + 3 H+ + NADH + 2 phosphate  (cytosol)
   MetaNetX MNXR3981

5. 2-octaprenyl-6-hydroxyphenol methylase, EC 2.1.1.222, 2.1.1.64
   2-Octaprenyl-6-hydroxyphenol + S-Adenosyl-L-methionine => 2-Octaprenyl-6-methoxyphenol + S-Adenosyl-L-homocysteine + H+  (cytosol)
   Genes: 997874.3.1697_11.peg or 997874.3.1697_11.peg
   MetaNetX MNXR3953

6. 2-octaprenyl-6-methoxyphenol hydroxylase (anaerobic), EC 1.14.13.-
   2-Octaprenyl-6-methoxyphenol + 2 ATP + 3 H2O + NAD+ => 2-Octaprenyl-6-methoxy-1,4-benzoquinol + 2 ADP + 3 H+ + NADH + 2 phosphate  (cytosol)

7. 2-Octaprenyl-6-methoxy-benzoquinol methylase, EC 2.1.1.201
   2-Octaprenyl-6-methoxy-1,4-benzoquinol + S-Adenosyl-L-methionine => 2-Octaprenyl-3-methyl-6-methoxy- 1,4-benzoquinol + S-Adenosyl-L-homocysteine + H+  (cytosol)
   MetaNetX MNXR69584

8. 2-Octaprenyl-3-methyl-6-methoxy-1,4-benzoquinol hydroxylase (anaerobic), EC 1.14.13.-
   2-Octaprenyl-3-methyl-6-methoxy- 1,4-benzoquinol + 2 ATP + 3 H2O + NAD+ => 2-Octaprenyl-3-methyl-5-hydroxy-6-methoxy-1,4-benzoquinol + 2 ADP + 3 H+ + NADH + 2 phosphate  (cytosol)
   MetaNetX MNXR69587

9. 3-Dimethylubiquinonol 3-methyltransferase, EC 2.1.1.64
   2-Octaprenyl-3-methyl-5-hydroxy-6-methoxy-1,4-benzoquinol + S-Adenosyl-L-methionine => S-Adenosyl-L-homocysteine + H+ + Ubiquinol-8  (cytosol)
   MetaNetX MNXR1632

10. S-adenosylmethione:2-demthylmenaquinone methyltransferase (menaquinone 8)
   2-Demethylmenaquinone 8 + S-Adenosyl-L-methionine <=> S-Adenosyl-L-homocysteine + H+ + Menaquinone 8  (cytosol)
   Genes: 997874.3.331.peg
   MetaNetX MNXR68360

11. 3-demethylubiquinone-9 3-o-methyltransferase, EC 2.1.1.64
   S-Adenosyl-L-methionine + 2-Octaprenyl-3-methyl-5-hydroxy-6-methoxy-1,4-benzoquinone <=> S-Adenosyl-L-homocysteine + Ubiquinone-8  (cytosol)
   Genes: 997874.3.1697_11.peg or 997874.3.1697_11.peg
   MetaNetX MNXR85363

12. 2-heptaprenyl-1,4-naphthoquinone methyltransferase (EC 2.1.1.163), EC 2.1.1.-
   S-Adenosyl-L-methionine + Demethylphylloquinone <=> S-Adenosyl-L-homocysteine + H+ + phylloquinone  (cytosol)
   Genes: HMPREF1062_RS05225
   MetaNetX MNXR74897

13. 1,4-dihydroxy-2-naphthoate octaprenyltransferase (EC 2.5.1.74)
   1,4-Dihydroxy-2-naphthoate + Phytyl diphosphate <=> CO2 + Demethylphylloquinone + H+ + Diphosphate  (cytosol)
   Genes: INE78_RS25710 or menA
   MetaNetX MNXR74896

14. 1,4-dihydroxy-2-naphthoate octaprenyltransferase
   1,4-Dihydroxy-2-naphthoate + all-trans-Octaprenyl diphosphate => 2-Demethylmenaquinone 8 + CO2 + H+ + Diphosphate  (cytosol)
   Genes: 997874.3.2691.peg

15. 1,4-dihydroxy-2-naphthoate octaprenyltransferase, EC 2.5.1.74
   1,4-Dihydroxy-2-naphthoate + H+ + all-trans-Octaprenyl diphosphate => 2-Demethylmenaquinol 8 + CO2 + Diphosphate  (cytosol)
   Genes: INE78_RS25710 or menA
   MetaNetX MNXR55224

16. S-adenosylmethione:2-demthylmenaquinole methyltransferase (menaquinone 8), EC 2.1.1.163
   2-Demethylmenaquinol 8 + S-Adenosyl-L-methionine => S-Adenosyl-L-homocysteine + H+ + Menaquinol 8  (cytosol)
   MetaNetX MNXR710

17. 2-succinyl-5-enolpyruvyl-6-hydroxy-3-cyclohexene-1-carboxylic-acid synthase, EC 2.2.1.9
   2-Oxoglutarate + H+ + Isochorismate => 2-Succinyl-5-enolpyruvyl-6-hydroxy-3-cyclohexene-1-carboxylate + CO2  (cytosol)
   Genes: 997874.3.77.peg
   MetaNetX MNXR57284

18. 2-succinyl-6-hydroxy-2,4-cyclohexadiene-1-carboxylate synthase, EC 4.2.99.20
   2-Succinyl-5-enolpyruvyl-6-hydroxy-3-cyclohexene-1-carboxylate => 2-Succinyl-6-hydroxy-2,4-cyclohexadiene-1-carboxylate + Pyruvate  (cytosol)
   Genes: 997874.3.858.peg
   MetaNetX MNXR57288